Shen2019 (dwgoblue/SCOOTI): Cysteine Metabolism
Organism: Homo sapiens
20 reactions and 15 genes.

1. 2-Aminoacrylate sulfotransferase
   2-Aminoacrylate + NADPH + 3'-Phosphoadenylyl sulfate → L-Cysteate + NADP+ + Adenosine 3',5'-bisphosphate  (cytosol)

2. L-Cysteate:2-oxoglutarate aminotransferase, EC 2.6.1.1
   L-Cysteate + 2-Oxoglutarate ⇌ 3-Sulfopyruvate + L-Glutamate  (cytosol)
   Genes: GOT1

3. L-sulfolactate dehydrogenase (NAD+), EC 1.1.1.310
   NAD+ + L-sulfolactate ⇌ 3-Sulfopyruvate + H+ + NADH  (cytosol)
   Genes: MDH1 or MDH1B

4. cysteine transaminase, EC 2.6.1.1, 2.6.1.3
   2-Oxoglutarate + L-Cysteine ⇌ L-Glutamate + Mercaptopyruvate  (cytosol)
   Genes: GOT1

5. 3-Mercaptolactate:NAD+ oxidoreductase
   3-Mercaptolactate + NAD+ ⇌ H+ + Mercaptopyruvate + NADH  (cytosol)
   Genes: LDHAL6B or (LDHB and LDHA) or UEVLD or LDHC or LDHC or LDHB or LDHAL6A or LDHA

6. 3-mercaptopyruvate sulfurtransferase, EC 2.8.1.2
   Hydrogen cyanide + Mercaptopyruvate → H+ + Pyruvate + Thiocyanate  (cytosol)
   Genes: MPST

7. 3-sulfino-alanine transaminase (irreversible), EC 2.6.1.1
   3-Sulfino-L-alanine + 2-Oxoglutarate + H+ → 3-Sulfinopyruvate + L-Glutamate  (cytosol)
   Genes: GOT1

8. 3-sulfinopyruvate hydrolase (spotaneous reaction), EC 3.13.1
   3-Sulfinopyruvate + H2O → H+ + Pyruvate + Sulfite  (cytosol)

9. sulfite oxidase, EC 1.8.2.1
   2 Ferricytochrome c [mitochondrion] + H2O [cytosol] + Sulfite [cytosol] → 2 Ferrocytochrome C [mitochondrion] + 2 H+ [cytosol] + Sulfate [cytosol]
   Genes: SUOX

10. 3-sulfino-alanine transaminase (irreversible), mitochondrial, EC 2.6.1.1
   3-Sulfino-L-alanine + 2-Oxoglutarate + H+ → 3-Sulfinopyruvate + L-Glutamate  (mitochondrion)
   Genes: GOT2

11. 3-sulfinopyruvate hydrolase (spotaneous reaction), mitochondrial, EC 3.13.1
   3-Sulfinopyruvate + H2O → H+ + Pyruvate + Sulfite  (mitochondrion)

12. cysteine transaminase (mitochondrial), EC 2.6.1.1, 2.6.1.3
   2-Oxoglutarate + L-Cysteine ⇌ L-Glutamate + Mercaptopyruvate  (mitochondrion)
   Genes: GOT2

13. L-Cysteate:2-oxoglutarate aminotransferase, mitochondrial, EC 2.6.1.1
   L-Cysteate + 2-Oxoglutarate ⇌ 3-Sulfopyruvate + L-Glutamate  (mitochondrion)
   Genes: GOT2

14. L-sulfolactate dehydrogenase (NAD+), mitochondrial, EC 1.1.1.310
   NAD+ + L-sulfolactate ⇌ 3-Sulfopyruvate + H+ + NADH  (mitochondrion)
   Genes: MDH2

15. Cyanide sulfurtransferase, mitochondrial, EC 2.8.1.1
   Hydrogen cyanide + Thiosulfate → H+ + Sulfite + Thiocyanate  (mitochondrion)
   Genes: TST

16. Glutathione:cystine oxidoreductase, EC 1.8.4.4
   L-Cystine + 2 Reduced glutathione ⇌ 2 L-Cysteine + Oxidized glutathione  (cytosol)

17. 3-mercaptolactate:cysteine reductase
   L-Cysteine + 3-Mercaptolactate + NAD+ → H+ + 3-mercaptolactate-cysteine disulfide + NADH  (cytosol)

18. L-Cystine Lysteine-lyase (deaminating), EC 4.4.1.1, 4.4.1.8, 4.4.1.
   L-Cystine + H2O → Ammonium + Pyruvate + Thiocysteine  (cytosol)

19. cystathionine g-lyase, EC 4.4.1.1
   L-Cystathionine + H2O → 2-Oxobutanoate + L-Cysteine + Ammonium  (cytosol)
   Genes: CTH or CTH

20. L-sulfolactate transport (cytosol to extracellular)
   L-sulfolactate [cytosol] → L-sulfolactate [extracellular space]

Genes: GOT1, GOT2, TST, CTH, LDHAL6B, LDHB, LDHA, UEVLD, LDHC, LDHAL6A, MPST, MDH1, MDH1B, MDH2, SUOX